Path2Models BMID000000142392: Fatty acid biosynthesis
Organism: Borrelia burgdorferi (strain N40)
1 reaction and 2 genes.
The model assigns no subsystems; reactions are grouped by the KEGG pathway of their KEGG reaction, so a group may be only a fragment of its pathway. Arrows are two-way because the pipeline did not curate directions.

reaction | equation | compartment | EC | gene rule | PMID
Palmitate:CoA ligase (AMP-forming) | diphosphate(3-) + AMP + palmitoyl-CoA <=> palmitate + CoA + ATP | intracellular | 6.2.1.12, 6.2.1.3 | BbuN40_0137 or BbuN40_0593 | -

Genes: BbuN40_0137, BbuN40_0593